One subsystem of Generated from BioCyc Pathway/Genome Database (AgileBioFoundry/synelcyc), a genome-scale metabolic model of an organism or community that the file does not name: 3 reactions and 3 genes.

1. RXN-7716, EC 1.8.1.4
   a [2-oxoglutarate dehydrogenase E2 protein] N6-dihydrolipoyl-L-lysine + NAD+ -> a [2-oxoglutarate dehydrogenase E2 protein] N6-lipoyl-L-lysine + NADH + H+  (CCO-CYTOSOL)
   Genes: (SYNPCC7942_1118) or (SYNPCC7942_1198)

2. 2OXOGLUTDECARB-RXN, EC 1.2.4.2
   2-oxoglutarate + a [2-oxoglutarate dehydrogenase E2 protein] N6-lipoyl-L-lysine + H+ -> a [2-oxoglutarate dehydrogenase E2 protein] N6-S-succinyldihydrolipoyl-L-lysine + CO2  (CCO-CYTOSOL)
   Genes: (SYNPCC7942_1435) or (SYNPCC7942_1118) or (SYNPCC7942_1198)

3. dihydrolipoamide S-succinyltransferase, EC 2.3.1.61
   succinyl-CoA + a [2-oxoglutarate dehydrogenase E2 protein] N6-dihydrolipoyl-L-lysine <-> CoA + a [2-oxoglutarate dehydrogenase E2 protein] N6-S-succinyldihydrolipoyl-L-lysine  (CCO-CYTOSOL)
   Genes: (SYNPCC7942_1118) or (SYNPCC7942_1198)

Subsystem: 2-oxoglutarate decarboxylation to succinyl-CoA